# Valine, leucine and isoleucine biosynthesis - Bacillus sp. OxB-1
KEGG pathway baco00290
Organism: Bacillus sp. OxB-1 (Prokaryotes > Bacteria > Bacilli > Bacillus)
Genes are placed on KEGG's reference pathway by orthology. The organism may not use every step.
Class: Metabolism > Amino acid metabolism

## Valine/isoleucine biosynthesis, pyruvate => valine / 2-oxobutanoate => isoleucine (module M00019, complete in this genome)
Step 1: Pyruvate => (S)-2-Acetolactate. (S)-2-Acetolactate + CO2 <=> 2 Pyruvate (R00226, EC 2.2.1.6). Catalysed by acetolactate synthase I/II/III large subunit: OXB_0398, OXB_1613, OXB_2777, OXB_2790; acetolactate synthase I/III small subunit: OXB_1614.
Step 2: (S)-2-Acetolactate <=> 3-Hydroxy-3-methyl-2-oxobutanoic acid (R05071, EC 1.1.1.86). Catalysed by ketol-acid reductoisomerase: OXB_1615.
Step 3: 3-Hydroxy-3-methyl-2-oxobutanoic acid <=> (R)-2,3-Dihydroxy-3-methylbutanoate. (R)-2,3-Dihydroxy-3-methylbutanoate + NADP+ <=> 3-Hydroxy-3-methyl-2-oxobutanoic acid + NADPH + H+ (R04440, EC 1.1.1.86). Catalysed by ketol-acid reductoisomerase: OXB_1615.
* Alternative to steps 2-3: (S)-2-Acetolactate => (R)-2,3-Dihydroxy-3-methylbutanoate. (R)-2,3-Dihydroxy-3-methylbutanoate + NADP+ <=> (S)-2-Acetolactate + NADPH + H+ (R04439, EC 1.1.1.86). Catalysed by ketol-acid reductoisomerase: OXB_1615.
Step 4: (R)-2,3-Dihydroxy-3-methylbutanoate => 3-Methyl-2-oxobutanoic acid. (R)-2,3-Dihydroxy-3-methylbutanoate <=> 3-Methyl-2-oxobutanoic acid + H2O (R04441, EC 4.2.1.9). Catalysed by dihydroxy-acid dehydratase: OXB_1612.
Step 5: 3-Methyl-2-oxobutanoic acid => L-Valine. L-Valine + 2-Oxoglutarate <=> 3-Methyl-2-oxobutanoic acid + L-Glutamate (R01214, EC 2.6.1.42). Catalysed by branched-chain amino acid aminotransferase: OXB_2266.
Step 6: New starting compound: 2-Oxobutanoate => (S)-2-Aceto-2-hydroxybutanoate. Pyruvate + 2-Oxobutanoate <=> (S)-2-Aceto-2-hydroxybutanoate + CO2 (R08648, EC 2.2.1.6). Catalysed by acetolactate synthase I/II/III large subunit: OXB_0398, OXB_1613, OXB_2777, OXB_2790; acetolactate synthase I/III small subunit: OXB_1614.
Step 7: (S)-2-Aceto-2-hydroxybutanoate <=> (R)-3-Hydroxy-3-methyl-2-oxopentanoate (R05069, EC 1.1.1.86). Catalysed by ketol-acid reductoisomerase: OXB_1615.
Step 8: (R)-3-Hydroxy-3-methyl-2-oxopentanoate <=> (R)-2,3-Dihydroxy-3-methylpentanoate. (R)-2,3-Dihydroxy-3-methylpentanoate + NADP+ <=> (R)-3-Hydroxy-3-methyl-2-oxopentanoate + NADPH + H+ (R05068, EC 1.1.1.86). Catalysed by ketol-acid reductoisomerase: OXB_1615.
Step 9: (R)-2,3-Dihydroxy-3-methylpentanoate => (S)-3-Methyl-2-oxopentanoic acid. (R)-2,3-Dihydroxy-3-methylpentanoate <=> (S)-3-Methyl-2-oxopentanoic acid + H2O (R05070, EC 4.2.1.9). Catalysed by dihydroxy-acid dehydratase: OXB_1612.
Step 10: (S)-3-Methyl-2-oxopentanoic acid => L-Isoleucine. L-Isoleucine + 2-Oxoglutarate <=> (S)-3-Methyl-2-oxopentanoic acid + L-Glutamate (R02199, EC 2.6.1.42). Catalysed by branched-chain amino acid aminotransferase: OXB_2266.

## Leucine biosynthesis, 2-oxoisovalerate => 2-oxoisocaproate (module M00432, complete in this genome)
Step 1: 3-Methyl-2-oxobutanoic acid + Acetyl-CoA => alpha-Isopropylmalate. alpha-Isopropylmalate + CoA <=> Acetyl-CoA + 3-Methyl-2-oxobutanoic acid + H2O (R01213, EC 2.3.3.13). Catalysed by 2-isopropylmalate synthase: OXB_1616.
Step 2: alpha-Isopropylmalate <=> (2R,3S)-3-Isopropylmalate. alpha-Isopropylmalate <=> 2-Isopropylmaleate + H2O (R03968, EC 4.2.1.33). Catalysed by 3-isopropylmalate/(R)-2-methylmalate dehydratase large subunit: OXB_1618; 3-isopropylmalate/(R)-2-methylmalate dehydratase small subunit: OXB_1619. Then: (2R,3S)-3-Isopropylmalate <=> 2-Isopropylmaleate + H2O (R04001, EC 4.2.1.33). Catalysed by 3-isopropylmalate/(R)-2-methylmalate dehydratase large subunit: OXB_1618; 3-isopropylmalate/(R)-2-methylmalate dehydratase small subunit: OXB_1619.
Step 3: (2R,3S)-3-Isopropylmalate => 4-Methyl-2-oxopentanoate. (2R,3S)-3-Isopropylmalate + NAD+ <=> (2S)-2-Isopropyl-3-oxosuccinate + NADH + H+ (R04426, EC 1.1.1.85). Catalysed by 3-isopropylmalate dehydrogenase: OXB_1617. Then: 4-Methyl-2-oxopentanoate + CO2 <=> (2S)-2-Isopropyl-3-oxosuccinate (R01652). Non-enzymatic.

## Isoleucine biosynthesis, pyruvate => 2-oxobutanoate (module M00535, partly present)
Step 1: Pyruvate => (R)-2-Methylmalate. Reaction R07399. No gene is listed for this step.
Step 2: (R)-2-Methylmalate => 2-Methylmaleate. (R)-2-Methylmalate <=> 2-Methylmaleate + H2O (R03896, EC 4.2.1.35). Catalysed by 3-isopropylmalate/(R)-2-methylmalate dehydratase large subunit: OXB_1618; 3-isopropylmalate/(R)-2-methylmalate dehydratase small subunit: OXB_1619.
Step 3: 2-Methylmaleate => D-erythro-3-Methylmalate. 2-Methylmaleate + H2O <=> D-erythro-3-Methylmalate (R03898, EC 4.2.1.35). Catalysed by 3-isopropylmalate/(R)-2-methylmalate dehydratase large subunit: OXB_1618; 3-isopropylmalate/(R)-2-methylmalate dehydratase small subunit: OXB_1619.
Step 4: D-erythro-3-Methylmalate => 2-Oxobutanoate. 2-Oxobutanoate + CO2 + NADH + H+ <=> D-erythro-3-Methylmalate + NAD+ (R00994, EC 1.1.1.85). Catalysed by 3-isopropylmalate dehydrogenase: OXB_1617.

## Further reactions
* L-Threonine => 2-Oxobutanoate. L-Threonine <=> 2-Oxobutanoate + Ammonia (R00996, EC 4.3.1.19). Catalysed by threonine dehydratase: OXB_1505, OXB_2634.
* 3-Methyl-2-oxobutanoic acid => L-Valine. L-Valine + H2O + NAD+ <=> 3-Methyl-2-oxobutanoic acid + Ammonia + NADH + H+ (R01434, EC 1.4.1.9). Catalysed by leucine dehydrogenase: OXB_2733.
* (S)-3-Methyl-2-oxopentanoic acid => L-Isoleucine. L-Isoleucine + NAD+ + H2O <=> (S)-3-Methyl-2-oxopentanoic acid + Ammonia + NADH + H+ (R02196, EC 1.4.1.9). Catalysed by leucine dehydrogenase: OXB_2733.
* L-Leucine <=> 4-Methyl-2-oxopentanoate. L-Leucine + H2O + NAD+ <=> 4-Methyl-2-oxopentanoate + Ammonia + NADH + H+ (R01088, EC 1.4.1.9). Catalysed by leucine dehydrogenase: OXB_2733.
* L-Leucine <=> 4-Methyl-2-oxopentanoate. L-Leucine + 2-Oxoglutarate <=> 4-Methyl-2-oxopentanoate + L-Glutamate (R01090, EC 2.6.1.42). Catalysed by branched-chain amino acid aminotransferase: OXB_2266.

## Modules complete in this genome
* Valine/isoleucine biosynthesis, pyruvate => valine / 2-oxobutanoate => isoleucine (M00019)
* Isoleucine biosynthesis, threonine => 2-oxobutanoate => isoleucine (M00570)
* Leucine biosynthesis, 2-oxoisovalerate => 2-oxoisocaproate (M00432)
